Nucleotide salvage pathway in Escherichia coli TA206
Subsystem of AGORA2 Escherichia coli TA206, a genome-scale metabolic model of Escherichia coli TA206, version 2.01. It holds 4 reactions and 4 genes.

reaction | equation | compartment | EC | gene rule | PMID
Adenine Phosphoribosyltransferase | Adenine + 5-Phospho-alpha-D-ribose 1-diphosphate → AMP + Diphosphate | cytosol | 2.4.2.7, 2.4.2.8 | ECKG_RS21675 | -
Guanine Phosphoribosyltransferase | Guanine + 5-Phospho-alpha-D-ribose 1-diphosphate → GMP + Diphosphate | cytosol | 2.4.2.22, 2.4.2.7, 2.4.2.8 | ECKG_RS00480 or ECKG_RS22610 | -
Hypoxanthine Phosphoribosyltransferase (Hypoxanthine) | Hypoxanthine + 5-Phospho-alpha-D-ribose 1-diphosphate → IMP + Diphosphate | cytosol | 2.4.2.8 | ECKG_RS00480 | -
uracil phosphoribosyltransferase | 5-Phospho-alpha-D-ribose 1-diphosphate + uracil → Diphosphate + UMP | cytosol | 2.4.2.9 | unknown gene and ECKG_RS12295 | -

Genes: ECKG_RS21675, ECKG_RS00480, ECKG_RS22610, ECKG_RS12295